Cardiolipin Biosynthesis CL(a-13:0/i-15:0/a-17:0/i-21:0) (SMP0046291, PW047197)

Organism: Homo sapiens
Category: Disease

Description:
Cardiolipin (CL) is an important component of the inner mitochondrial membrane where it constitutes about 20% of the total lipid composition. It is essential for the optimal function of numerous enzymes that are involved in mitochondrial energy metabolism. (Wikipedia) Cardiolipin biosynthesis occurs mainly in the mitochondria, but there also exists an alternative synthesis route for CDP-diacylglycerol that takes place in the endoplasmic reticulum. This second route may supplement this pathway. All membrane-localized enzymes are coloured dark green in the image. First, dihydroxyacetone phosphate (or glycerone phosphate) from glycolysis is used by the cytosolic enzyme glycerol-3-phosphate dehydrogenase [NAD(+)] to synthesize sn-glycerol 3-phosphate. Second, the mitochondrial outer membrane enzyme glycerol-3-phosphate acyltransferase esterifies an acyl-group to the sn-1 position of sn-glycerol 3-phosphate to form 1-acyl-sn-glycerol 3-phosphate (lysophosphatidic acid or LPA). Third, the enzyme 1-acyl-sn-glycerol-3-phosphate acyltransferase converts LPA into phosphatidic acid (PA or 1,2-diacyl-sn-glycerol 3-phosphate) by esterifying an acyl-group to the sn-2 position of the glycerol backbone. PA is then transferred to the inner mitochondrial membrane to continue cardiolipin synthesis. Fourth, magnesium-dependent phosphatidate cytidylyltransferase catalyzes the conversion of PA into CDP-diacylglycerol. Fifth, CDP-diacylglycerol--glycerol-3-phosphate 3-phosphatidyltransferase synthesizes phosphatidylglycerophosphate (PGP). Sixth, phosphatidylglycerophosphatase and protein-tyrosine phosphatase dephosphorylates PGP to form phosphatidylglycerol (PG). Last, cardiolipin synthase catalyzes the synthesis of cardiolipin by transferring a phosphatidyl group from a second CDP-diacylglycerol to PG. It requires a divalent metal cation cofactor. Newly synthesized cardiolipins undergo remodeling, a process carried out by the enzyme tafazzin. A mutated tafazzin gene disrupts this post-synthetic remodeling and causes Barth syndrome (BTHS), an X-linked human disease (PMID: 16973164). BTHS patients seem to lack acyl specificity and consequently, many potential cardiolipin species can exist (PMID: 16226238).

Reactions:
1. NADH + Dihydroxyacetone phosphate + Hydrogen Ion => NAD + Glycerol 3-phosphate; enzyme: Glycerol-3-phosphate dehydrogenase [NAD(+)], cytoplasmic (GPD1)
2. Anteisotridecanoyl-CoA + Glycerol 3-phosphate => Coenzyme A + LPA(a-13:0/0:0); enzyme: Glycerol-3-phosphate acyltransferase 1, mitochondrial (GPAM)
3. Isopentadecanoyl-CoA + LPA(a-13:0/0:0) => Coenzyme A + PA(a-13:0/i-15:0); enzyme: 1-acyl-sn-glycerol-3-phosphate acyltransferase epsilon (AGPAT5)
4. Cytidine triphosphate + PA(a-13:0/i-15:0) => CDP-DG(a-13:0/i-15:0) + Pyrophosphate; enzyme: Phosphatidate cytidylyltransferase 2 (CDS2); EC 2.7.7.41
5. CDP-DG(a-13:0/i-15:0) + Glycerol 3-phosphate => Cytidine monophosphate + PGP(a-13:0/i-15:0); enzyme: CDP-diacylglycerol--glycerol-3-phosphate 3-phosphatidyltransferase, mitochondrial (PGS1); EC 2.7.8.5
6. Water + PGP(a-13:0/i-15:0) => PG(a-13:0/i-15:0) + Phosphate; enzyme: Phosphatidylglycerophosphatase and protein-tyrosine phosphatase 1 (PTPMT1)
7. CDP-DG(a-17:0/i-21:0) + PG(a-13:0/i-15:0) => Cytidine monophosphate + CL(a-13:0/i-15:0/a-17:0/i-21:0); enzyme: Cardiolipin synthase (CRLS1)

Linked pathways:
Glycolysis via Dihydroxyacetone phosphate

Proteins:
Phosphatidate cytidylyltransferase 2 (CDS2, O95674); Cardiolipin synthase (CRLS1, Q9UJA2); CDP-diacylglycerol--glycerol-3-phosphate 3-phosphatidyltransferase, mitochondrial (PGS1, Q32NB8); Glycerol-3-phosphate acyltransferase 1, mitochondrial (GPAM, Q9HCL2); Glycerol-3-phosphate dehydrogenase [NAD(+)], cytoplasmic (GPD1, P21695); Phosphatidylglycerophosphatase and protein-tyrosine phosphatase 1 (PTPMT1, Q8WUK0); 1-acyl-sn-glycerol-3-phosphate acyltransferase epsilon (AGPAT5, Q9NUQ2)

Metabolites:
Anteisotridecanoyl-CoA; CDP-DG(a-13:0/i-15:0); CDP-DG(a-17:0/i-21:0); CL(a-13:0/i-15:0/a-17:0/i-21:0); Coenzyme A; Cytidine monophosphate; Cytidine triphosphate; Dihydroxyacetone phosphate; Glycerol 3-phosphate; Hydrogen Ion; Isopentadecanoyl-CoA; LPA(a-13:0/0:0); NAD; NADH; PA(a-13:0/i-15:0); PG(a-13:0/i-15:0); PGP(a-13:0/i-15:0); Phosphate; Pyrophosphate; Water

References:
PMID 16678169, PMID 21173190, PMID 22409430, PMID 18238778, PMID 16460752, PMID 24549054, PMID 7772607, PMID 14702039, PMID 17974005